sth (karynalysenko/systems_biology): genome-scale metabolic model of an organism or community that the file does not name
File sth.xml in the GitHub repository karynalysenko/systems_biology.

The model has 656 reactions, 632 metabolites and 468 genes. Metabolites by compartment: cytoplasm 527, extracellular 105.
The model file names no subsystems; reactions are grouped by the subsystem or pathway that their identifiers have in BiGG, VMH, KEGG or MetaCyc, so a group may be only a fragment of its pathway.

Subsystems (reactions, genes):
- Reactions with no subsystem: 108, 89
- Transport: 81, 87
- Exchange and demand reactions: 80, 0
- Nucleotide Salvage Pathway: 58, 23
- Cofactor and Prosthetic Group Biosynthesis: 29, 25
- Transport, extracellular: 25, 23
- Purine and Pyrimidine Biosynthesis: 20, 22
- Alternate Carbon Metabolism: 20, 15
- tRNA charging: 19, 21
- Cell Envelope Biosynthesis: 18, 16
- Valine, leucine, and isoleucine metabolism: 15, 12
- Arginine and proline metabolism: 14, 12
- Threonine and Lysine Metabolism: 12, 11
- Glycolysis / Gluconeogenesis: 11, 12
- Tyrosine, Tryptophan, and Phenylalanine Metabolism: 10, 13
- Histidine metabolism: 9, 11
- Folate Metabolism: 8, 6
- Methionine Metabolism: 7, 6
- Pentose phosphate pathway: 6, 5
- Cysteine Metabolism: 5, 5
- Alanine and Aspartate Metabolism: 5, 5
- Amino Acid Metabolism: 5, 3
- Transport, Vacuolar: 5, 1
- Amino acids and related molecules: 4, 6
- Pyruvate metabolism: 4, 4
- Glycine and Serine Metabolism: 4, 4
- Lipids: 4, 2
- Peptidoglycan Metabolism: 4, 4
- Fatty Acid Degradation: 4, 1
- Purine synthesis: 3, 4
- Nucleotide Metabolism: 3, 4
- Nucleotide interconversion: 3, 2
- Sterol Biosynthesis: 3, 3
- Citric Acid Cycle: 3, 3
- ATP-driven transport: 2, 3
- Anaplerotic Reactions: 2, 2
- Glutamate metabolism: 2, 2
- Thiamine metabolism: 2, 2
- Methionine and cysteine metabolism: 2, 1
- Pyrimidine metabolism: 2, 2
- Galactose metabolism: 2, 2
- Methylglyoxal Metabolism: 2, 2
- NAD Metabolism: 1, 3
- Transport, Inner Membrane: 1, 3
- Glycerolipid metabolism: 1, 1
- Nucleotides and nucleic acids: 1, 3
- Membrane Lipid Metabolism: 1, 5
- PEP-dependent transporter: 1, 2
- Oxidative Phosphorylation: 1, 3
- Nicotinate and nicotinamide metabolism: 1, 1
- Nitrogen metabolism: 1, 1
- Glutathione metabolism: 1, 1
- Cholesterol metabolism: 1, 1
- Glyoxylate Metabolism: 1, 1
- Vitamins and Cofactor Biosynthesis: 1, 1
- Tetrahydrobiopterin: 1, 1
- Purine metabolism: 1, 1
- Carbohydrate Metabolism: 1, 1
- Lipopolysaccharide Biosynthesis / Recycling: 1, 1
- Respiration: 1, 1
- Folate biosynthesis: 1, 1
- Tetrahydramethanopterin Biosynthesis: 1, 1
- Phenylalanine, tyrosine and tryptophan biosynthesis: 1, 1
- COA SYNTHESIS: 1, 1
- Butanoate metabolism: 1, 1
- Glycerophospholipid metabolism: 1, 1
- Biomass and maintenance functions: 1, 0
- Citrate cycle (TCA cycle): 1, 0
- Carbohydrates and related molecules: 1, 1
- Coenzymes and prosthetic groups: 1, 1
- Inorganic Ion Transport and Metabolism: 1, 1
- Cofactor and Prosthetic Group Metabolism: 1, 2
- Alternate Carbon, Butanediol Metabolism: 1, 4

Biomass reaction biomass equation (STU specific): 0.24804 Polysaccharide units Lactis specific + 3.2e-05 DNA of S thermophilus + 0.000148 Lipoteichoic acid n16 with 0 38 ala and 062 gal + 0.12447 peptidoglycan + 0.002332 protein for S thermophilus CNRZ1066 + 0.002674 RNA biosynthesis lactis + 18.15 ATP + 0.000241 Cardiolipin lactis specific + 0.00018 Coenzyme A + 0.000172 diglucosyl 1 2 diacylglycerol + 1e-05 FAD + 18.15 H2O + 2.4e-05 1 lysyl phosphatidyl glycerol lactis specific + 2.3e-05 monoglucosyl 1 2 diacylglycerol + 0.0018 Nicotinamide adenine dinucleotide + 0.000107 Phospatidylglycerol Lactis specific + 1e-05 5 6 7 8 Tetrahydrofolate + 1e-05 Thiamine diphosphate + 1.8e-05 Undecaprenyl diphosphate => 18.15 ADP + 18.15 H + 18.15 Phosphate